Geobacillus_kaustophilus_HTA426_SEED_model (yw595/SEED): Reactions with no subsystem (part 1 of 4)
Organism: Geobacillus kaustophilus HTA426
614 reactions and 396 genes.

reaction | equation | compartment | EC | gene rule | PMID
dCTP:uridine 5'-phosphotransferase | Uridine + dCTP <-> UMP + dCDP | cytosol | 2.7.1.48 | peg.2640 | -
dGTP:uridine 5'-phosphotransferase | dGTP + Uridine <-> UMP + dGDP | cytosol | 2.7.1.48 | peg.2640 | -
UTP:uridine 5'-phosphotransferase | UTP + Uridine <-> UDP + UMP | cytosol | 2.7.1.48 | peg.2640 | -
UDPMurAc(oyl-L-Ala-D-gamma-Glu-L-Lys-D-Ala-D-Ala):undecaprenyl- | Undecaprenylphosphate + UDP-N-acetylmuramoyl-L-alanyl-D-glutamyl-6-carboxy-L-lysyl-D-alanyl- D-alanine <-> UMP + Undecaprenyl-diphospho-N-acetylmuramoyl-L-alanyl-D-glutamyl-meso-2-6-diaminopimeloyl-D-alanyl-D-alanine | cytosol | 2.7.8.13 | peg.2138 | -
dUTP:uridine 5'-phosphotransferase | Uridine + dUTP <-> UMP + dUDP | cytosol | 2.7.1.48 | peg.2640 | -
dATP:uridine 5'-phosphotransferase | dATP + Uridine <-> UMP + dADP | cytosol | 2.7.1.48 | peg.2640 | -
ATP:nucleoside-phosphate phosphotransferase | ATP + UMP <-> ADP + UDP | cytosol | 2.7.4.4 | peg.2434 | -
UDPMurAc(oyl-L-Ala-D-gamma-Glu-L-Lys-D-Ala-D-Ala):undecaprenyl- | Undecaprenylphosphate + UDPMurAc(oyl-L-Ala-D-gamma-Glu-L-Lys-D-Ala-D-Ala) <-> UMP + MurAc(oyl-L-Ala-D-gamma-Glu-L-Lys-D-Ala-D-Ala)-diphospho- undecaprenol | cytosol | 2.7.8.13 | peg.2138 | -
dTTP:uridine 5'-phosphotransferase | Uridine + TTP <-> UMP + dTDP | cytosol | 2.7.1.48 | peg.2640 | -
UDP-N-acetylglucosamine:undecaprenylphosphate N-acetylglucosamine -1-phosphate transferase | UDP-N-acetylglucosamine + Undecaprenylphosphate <-> UMP + Undecaprenyl diphospho N-acetyl-glucosamine | cytosol | 2.7.8.33 | peg.3195 | -
TECA4S | H2O + 30 UDP-glucose + 30 UDP-N-acetyl-D-galactosamine <-> 30 UDP + 30 UMP + tcam | cytosol | - | INITIALGAPFILLING | -
Biomass | 35.2379 H2O + 40.0531 ATP + 0.00874049 NAD + 0.00874049 NADP + 0.00874049 CoA + 0.00874049 FAD + 0.00874049 Pyridoxal phosphate + 0.00874049 S-Adenosyl-L-methionine + 0.303346 L-Glutamate + 0.00874049 Heme + 0.00874049 Mn2+ + 0.475734 Glycine + 0.00874049 Zn2+ + 0.310965 L-Alanine + 0.0655116 GTP + 0.376206 L-Lysine + 0.172388 L-Aspartate + 0.00874049 GSH + 0.00874049 Sulfate + 0.224771 L-Arginine + 0.0403616 CTP + 0.303346 L-Glutamine + 0.251915 L-Serine + 0.00874049 TPP + 0.00874049 Cu2+ + 0.13191 L-Methionine + 0.0436068 UTP + 0.00874049 Ca2+ + 0.0633359 L-Tryptophan + 0.20477 L-Phenylalanine + 0.129053 L-Tyrosine + 0.0661932 L-Cysteine + 0.00874049 Tetrahydrofolate + 0.00874049 Cl- + 0.403826 L-Leucine + 0.00946184 dATP + 0.00874049 Putrescine + 0.095242 L-Histidine + 0.18715 L-Proline + 0.172388 L-Asparagine + 0.00874049 Co2+ + 0.357634 L-Valine + 0.217152 L-Threonine + 0.00874049 Calomide + 0.00874049 10-Formyltetrahydrofolate + 0.00874049 K+ + 0.00874049 Riboflavin + 0.0102423 dGTP + 0.00874049 Mg_Mg + 0.00874049 Spermidine + 0.314298 L-Isoleucine + 0.00874049 5-Methyltetrahydrofolate + 0.0102423 dCTP + 0.00946184 TTP + 0.00874049 Siroheme + 0.00185936 Bactoprenyl diphosphate + 0.00874049 Fe2+ + 0.00874049 fe3 + 0.00185936 tcam + 0.00874049 ACP + 0.00874049 2-Demethylmenaquinone 8 + 0.00874049 Menaquinone 8 + 0.0116117 phosphatidylethanolamine dioctadecanoyl + 0.00874049 Ubiquinone-8 + 0.00185936 Peptidoglycan polymer (n subunits) + 0.00185936 glycerol teichoic acid (n=45), linked, unsubstituted + 0.00185936 glycerol teichoic acid (n=45), linked, D-ala substituted + 0.00185936 glycerol teichoic acid (n=45), linked, glucose substituted + 0.0116117 Diisoheptadecanoylphosphatidylethanolamine + 0.0116117 Dianteisoheptadecanoylphosphatidylethanolamine + 0.00185936 Stearoyllipoteichoic acid (n=24), linked, unsubstituted + 0.00185936 Isoheptadecanoyllipoteichoic acid (n=24), linked, unsubstituted + 0.00185936 Anteisoheptadecanoyllipoteichoic acid (n=24), linked, unsubstituted + 0.00185936 Stearoyllipoteichoic acid (n=24), linked, glucose substituted + 0.00185936 Isoheptadecanoyllipoteichoic acid (n=24), linked, glucose substituted + 0.00185936 Anteisoheptadecanoyllipoteichoic acid (n=24), linked, glucose substituted + 0.00185936 Stearoyllipoteichoic acid (n=24), linked, N-acetyl-D-glucosamine + 0.00185936 Isoheptadecanoyllipoteichoic acid (n=24), linked, N-acetyl-D-glucosamine + 0.00185936 Anteisoheptadecanoyllipoteichoic acid (n=24), linked, N-acetyl-D-glucosamine + 0.00185936 Stearoyllipoteichoic acid (n=24), linked, D-alanine substituted + 0.00185936 Isoheptadecanoyllipoteichoic acid (n=24), linked, D-alanine substituted + 0.00185936 Anteisoheptadecanoyllipoteichoic acid (n=24), linked, D-alanine substituted + 0.0116117 Stearoylcardiolipin (B. subtilis) + 0.0116117 Isoheptadecanoylcardiolipin (B. subtilis) + 0.0116117 Anteisoheptadecanoylcardiolipin (B. subtilis) + Protein biosynthesis + DNA replication + RNA transcription -> 40 ADP + 39.9913 Phosphate + 0.163414 PPi + 40 H+ + 0.00874049 Dimethylbenzimidazole + 0.00874049 Cobinamide + Biomass + 0.00874049 apo-ACP + 0.00743743 Peptidoglycan polymer (n-1 subunits) | cytosol | - | UNIVERSAL | -
[Acyl-carrier-protein] 4'-pantetheine-phosphohydrolase | H2O + ACP <-> Phosphopantetheine + apo-ACP | cytosol | 3.1.4.14 | GAPFILLING | -
Peptidoglycan subunit synthesis | Undecaprenyl-diphospho-N-acetylmuramoyl--N-acetylglucosamine-L-ala-D-glu-meso-2-6-diaminopimeloyl-D-ala-D-ala + Peptidoglycan polymer (n-1 subunits) <-> Bactoprenyl diphosphate + Peptidoglycan polymer (n subunits) | cytosol | - | (peg.1132) or (peg.3069) or (peg.3448) or (peg.457) | -
Teichoic acid (unsubstituted) export | Prenol-45n teichoic acid + Peptidoglycan polymer (n-1 subunits) <-> Undecaprenylphosphate + glycerol teichoic acid (n=45), linked, unsubstituted | cytosol | 3.6.3.40 | INITIALGAPFILLING | -
Teichoic acid (glucose substituted) export | Prenol-45n teichoic acid-glucose substituted + Peptidoglycan polymer (n-1 subunits) <-> Undecaprenylphosphate + glycerol teichoic acid (n=45), linked, glucose substituted | cytosol | 3.6.3.40 | INITIALGAPFILLING | -
Teichoic acid (D-alanine substituted) export | Prenol-45n teichoic acid-alanine substituted + Peptidoglycan polymer (n-1 subunits) <-> Undecaprenylphosphate + glycerol teichoic acid (n=45), linked, D-ala substituted | cytosol | 3.6.3.40 | INITIALGAPFILLING | -
UDP-N-acetyl-D-mannosamine:N-acetyl-beta-D- | UDP-N-acetyl-D-mannosamine + Undecaprenyl diphospho N-acetyl-glucosamine <-> UDP + N-Acetyl-beta-D-mannosaminyl-1,4-N-acetyl-D- glucosaminyldiphosphoundecaprenol | cytosol | 2.4.1.187 | peg.3353 | -
CDP-glycerol:poly(glycerophosphate) glycerophosphotransferase | 45 CDPglycerol + N-Acetyl-beta-D-mannosaminyl-1,4-N-acetyl-D- glucosaminyldiphosphoundecaprenol <-> 45 CMP + Prenol-45n teichoic acid | cytosol | 2.7.8.12 | INITIALGAPFILLING | -
D-alanine-poly(phosphoribitol) ligase | 45 ATP + 45 D-Alanine + Prenol-45n teichoic acid -> 45 PPi + 45 AMP + Prenol-45n teichoic acid-alanine substituted | cytosol | 6.1.1.13 | INITIALGAPFILLING | -
Poly(glycerol-phosphate) alpha-glucosyltransferase | 45 UDP-glucose + Prenol-45n teichoic acid <-> 45 UDP + Prenol-45n teichoic acid-glucose substituted | cytosol | 2.4.1.52 | INITIALGAPFILLING | -
NAD kinase (dTTP) | NAD + TTP <-> NADP + dTDP | cytosol | 2.7.1.23 | peg.1520 | -
dTTP:cytidine 5'-phosphotransferase | TTP + Cytidine <-> CMP + dTDP | cytosol | 2.7.1.48 | peg.2640 | -
UDP-N-acetylglucosamine-N-acetylmuramyl-(pentapeptide)pyrophosphoryl-undecaprenol N-acetylglucosamine transferase | UDP-N-acetylglucosamine + MurAc(oyl-L-Ala-D-gamma-Glu-L-Lys-D-Ala-D-Ala)-diphospho- undecaprenol <-> UDP + Undecaprenyl-diphospho-N-acetylmuramoyl-(N-acetylglucosamine)-L-alanyl-gamma-D-glutamyl-L-lysyl-D-alanyl-D-alanine | cytosol | 2.4.1.227 | peg.1554 | -
Undecaprenyl-diphospho-N-acetylmuramoyl-(N-acetylglucosamine)- | ATP + NH3 + Undecaprenyl-diphospho-N-acetylmuramoyl-(N-acetylglucosamine)-L-alanyl-gamma-D-glutamyl-L-lysyl-D-alanyl-D-alanine -> ADP + Phosphate + H+ + Undecaprenyl-diphospho-N-acetylmuramoyl-(N-acetylglucosamine)-L-alanyl-D-isoglutaminyl-L-lysyl-D-alanyl-D-alanine | cytosol | 6.3.1.2 | (peg.176) or (peg.486) | -
guanylate kinase (GMP:dATP) | dATP + GMP <-> GDP + dADP | cytosol | 2.7.4.8 | peg.2230 | -
dATP:cytidine 5'-phosphotransferase | dATP + Cytidine <-> CMP + dADP | cytosol | 2.7.1.48 | peg.2640 | -
ATP:nucleoside-diphosphate phosphatransferase | ATP + dADP <-> ADP + dATP | cytosol | 2.7.4.6 | peg.1019 | -
dUTP:cytidine 5'-phosphotransferase | dUTP + Cytidine <-> CMP + dUDP | cytosol | 2.7.1.48 | peg.2640 | -
ATP:dTMP phosphotransferase | ATP + dUMP <-> ADP + dUDP | cytosol | 2.7.4.4 | peg.2434 | -
UDP-N-acetylglucosamine-N-acetylmuramyl-(pentapeptide)pyrophosphoryl-undecaprenol N-acetylglucosamine transferase | UDP-N-acetylglucosamine + Undecaprenyl-diphospho-N-acetylmuramoyl-L-alanyl-D-glutamyl-meso-2-6-diaminopimeloyl-D-alanyl-D-alanine <-> UDP + Undecaprenyl-diphospho-N-acetylmuramoyl--N-acetylglucosamine-L-ala-D-glu-meso-2-6-diaminopimeloyl-D-ala-D-ala | cytosol | 2.4.1.227 | peg.1554 | -
Undecaprenyl-diphospho-N-acetylmuramoyl-(N-acetylglucosamine)- | ATP + NH3 + Undecaprenyl-diphospho-N-acetylmuramoyl--N-acetylglucosamine-L-ala-D-glu-meso-2-6-diaminopimeloyl-D-ala-D-ala -> ADP + Phosphate + H+ + Undecaprenyl-diphospho-N-acetylmuramoyl-(N-acetylglucosamine)-L-alanyl-D-glutaminyl-meso-2,6-diaminopimeloyl-D-alanyl-D-alanine | cytosol | 6.3.1.2 | (peg.176) or (peg.486) | -
ATP:nucleoside-diphosphate phosphatransferase | ATP + dGDP <-> ADP + dGTP | cytosol | 2.7.4.6 | peg.1019 | -
dGTP:cytidine 5'-phosphotransferase | dGTP + Cytidine <-> CMP + dGDP | cytosol | 2.7.1.48 | peg.2640 | -
dCTP:cytidine 5'-phosphotransferase | dCTP + Cytidine <-> CMP + dCDP | cytosol | 2.7.1.48 | peg.2640 | -
PIt8 | Phosphate [extracellular] + 3 Na+_Na [extracellular] <-> Phosphate [cytosol] + 3 Na+_Na [cytosol] | several | 2.A.58.-.- | peg.2590 | -
GLUt4i | L-Glutamate [extracellular] + Na+_Na [extracellular] <-> L-Glutamate [cytosol] + Na+_Na [cytosol] | several | - | peg.2626 | -
aminopeptidase | H2O + gly-glu-L <-> L-Glutamate + Glycine | cytosol | - | (peg.1388) or (peg.2461) or (peg.2569) or (peg.682) | -
glutathione hydralase (periplasmic) | H2O + GSH <-> L-Glutamate + Cys-Gly | cytosol | 2.3.2.2 | peg.3380 | -
(5-Glutamyl)-peptide:amino-acid 5-glutamyltransferase | L-Glutamate + L-3-Cyanoalanine <-> H2O + gamma-Glutamyl-beta-cyanoalanine | cytosol | 2.3.2.2 | peg.3380 | -
aminopeptidase | H2O + ala-L-glu-L <-> L-Glutamate + L-Alanine | cytosol | - | (peg.1388) or (peg.2461) or (peg.2569) or (peg.682) | -
GLUt2 | L-Glutamate [extracellular] + H+ [extracellular] <-> L-Glutamate [cytosol] + H+ [cytosol] | several | - | peg.2626 | -
(5-Glutamyl)-peptide:amino-acid 5-glutamyltransferase | L-Glutamate + H+ + L-3-Cyanoalanine -> H2O + CO2 + gamma-Glutamyl-3-aminopropiononitrile | cytosol | 2.3.2.2 | peg.3380 | -
4-Hydroxy-L-glutamate:2-oxoglutarate aminotransferase | 2-Oxoglutarate + 4-Hydroxy-L-glutamate <-> L-Glutamate + 4-Hydroxy-2-oxoglutarate | cytosol | 2.6.1.23 | (peg.1136) or (peg.2550) | -
10-Formyltetrahydrofolate:L-glutamate ligase (ADP-forming) | ATP + L-Glutamate + 10-Formyltetrahydrofolate -> ADP + Phosphate + H+ + 10-Formyl-THF-L-glutamate | cytosol | 6.3.2.12 | peg.2792 | -
dTDP-4-amino-4,6-dideoxy-D-glucose:2-oxoglutarate aminotransferase | 2-Oxoglutarate + dTDP-4-amino-4,6-dideoxy-D-glucose <-> L-Glutamate + dTDP-4-oxo-6-deoxy-D-glucose | cytosol | 2.6.1.33 | peg.3194 | -
aminopeptidase | H2O + H+ + met-L-ala-L <-> L-Alanine + L-Methionine | cytosol | - | (peg.1388) or (peg.2461) or (peg.2569) or (peg.682) | -
aminopeptidase | H2O + ala-L-Thr-L <-> L-Alanine + L-Threonine | cytosol | - | (peg.1388) or (peg.2461) or (peg.2569) or (peg.682) | -
aminopeptidase | H2O + Ala-His <-> L-Alanine + L-Histidine | cytosol | 3.4.13.18 | (peg.1388) or (peg.2461) or (peg.2569) or (peg.682) | -
N-Acetylmuramoyl-Ala amidohydrolase | H2O + N-Acetylmuramoyl-Ala <-> L-Alanine + N-Acetyl-D-muramoate | cytosol | 3.5.1.28 | peg.3192 and peg.3193 | -
Sodium-alaninie symporter | L-Alanine [extracellular] + Na+_Na [extracellular] <-> L-Alanine [cytosol] + Na+_Na [cytosol] | several | - | peg.1804 | -
aminopeptidase | H2O + Ala-Gln <-> L-Alanine + L-Glutamine | cytosol | 3.4.13.18 | (peg.1388) or (peg.2461) or (peg.2569) or (peg.682) | -
UDP-N-acetylmuramate:L-alanine ligase (ADP-forming) | ATP + L-Alanine + UDP-MurNAc -> ADP + Phosphate + H+ + UDP-N-acetylmuramoyl-L-alanine | cytosol | 6.3.2.8 | peg.3079 | -
UDP-N-acetylmuramoyl-L-alanine:D-glutamate ligase(ADP-forming) | ATP + D-Glutamate + UDP-N-acetylmuramoyl-L-alanine -> ADP + Phosphate + H+ + UDP-N-acetylmuramoyl-L-alanyl-D-glutamate | cytosol | 6.3.2.9 | peg.2139 | -
aminopeptidase | H2O + Ala-Leu <-> L-Alanine + L-Leucine | cytosol | 3.4.13.18 | (peg.1388) or (peg.2461) or (peg.2569) or (peg.682) | -
aminopeptidase | H2O + L-alanylglycine <-> Glycine + L-Alanine | cytosol | 3.4.13.18 | (peg.1388) or (peg.2461) or (peg.2569) or (peg.682) | -
Gly-Phe aminopeptidase | H2O + Gly-Phe <-> Glycine + L-Phenylalanine | cytosol | 3.4.11.2 | (peg.1388) or (peg.2461) or (peg.2569) or (peg.682) | -
aminopeptidase | H2O + gly-asp-L <-> Glycine + L-Aspartate | cytosol | 3.4.13.18 | (peg.1388) or (peg.2461) or (peg.2569) or (peg.682) | -
Gly-Cys aminopeptidase | H2O + Gly-Cys <-> Glycine + L-Cysteine | cytosol | 3.4.11.2 | (peg.1388) or (peg.2461) or (peg.2569) or (peg.682) | -
aminopeptidase | H2O + gly-asn-L <-> Glycine + L-Asparagine | cytosol | - | (peg.1388) or (peg.2461) or (peg.2569) or (peg.682) | -
Gly-Try aminopeptidase | H2O + Gly-Tyr <-> Glycine + L-Tyrosine | cytosol | 3.4.11.2 | (peg.1388) or (peg.2461) or (peg.2569) or (peg.682) | -
aldehyde dehydrogenase (aminoacetaldehyde, NAD) | H2O + NAD + Aminoacetaldehyde <-> NADH + Glycine + 2 H+ | cytosol | - | (peg.1304) or (peg.1535) or (peg.1865) or (peg.2957) or (peg.3240) or (peg.815) | -
Gly-Leu aminopeptidase | H2O + Gly-Leu <-> Glycine + L-Leucine | cytosol | 3.4.11.2 | (peg.1388) or (peg.2461) or (peg.2569) or (peg.682) | -
aminopeptidase | H2O + Gly-Met <-> Glycine + L-Methionine | cytosol | 3.4.13.18 | (peg.1388) or (peg.2461) or (peg.2569) or (peg.682) | -
membrane alanyl aminopeptidase | H2O + Cys-Gly <-> Glycine + L-Cysteine | cytosol | 3.4.11.2 | (peg.1388) or (peg.2461) or (peg.2569) or (peg.682) | -
aminopeptidase | H2O + Gly-Gln <-> Glycine + L-Glutamine | cytosol | 3.4.13.18 | (peg.1388) or (peg.2461) or (peg.2569) or (peg.682) | -
Aminoacetic acid:oxygen oxidoreductase (deaminating) | H2O + O2 + Glycine -> NH3 + H2O2 + Glyoxalate | cytosol | 1.4.3.3 | peg.2329 | -
aldehyde dehydrogenase (glyoxylate, NAD) | H2O + NAD + Glyoxalate <-> NADH + 2 H+ + Oxalate | cytosol | - | (peg.1304) or (peg.1535) or (peg.1865) or (peg.2957) or (peg.3240) or (peg.815) | -
Glycolate oxidase | Glycolate + Ubiquinone-8 <-> Glyoxalate + Ubiquinol-8 | cytosol | - | peg.863 | -
Carbon-dioxide:L-glutamine amido-ligase (ADP-forming, | H2O + 2 ATP + L-Glutamine + H2CO3 -> 2 ADP + Phosphate + L-Glutamate + H+ + Carbamoylphosphate | cytosol | 6.3.5.5 | (peg.1445 and peg.1446) or (peg.2214 and peg.2215) | -
Carbamoyl-phosphate:L-aspartate carbamoyltransferase | L-Aspartate + Carbamoylphosphate -> Phosphate + 2 H+ + N-Carbamoyl-L-aspartate | cytosol | 2.1.3.2 | peg.2212 | -
(S)-Dihydroorotate amidohydrolase | H2O + S-Dihydroorotate <-> H+ + N-Carbamoyl-L-aspartate | cytosol | 3.5.2.3 | peg.2213 | -
thiazole phosphate synthesis | ATP + L-Tyrosine + L-Cysteine + 1-deoxy-D-xylulose5-phosphate -> H2O + CO2 + PPi + AMP + L-Alanine + 4-Methyl-5--2-phosphoethyl-thiazole + 4-Hydroxy-benzylalcohol | cytosol | - | peg.2330 and peg.2331 and peg.2332 and peg.3163 | -
aminopeptidase | H2O + ala-L-asp-L <-> L-Alanine + L-Aspartate | cytosol | 3.4.13.18 | (peg.1388) or (peg.2461) or (peg.2569) or (peg.682) | -
L-Aspartic acid:oxygen oxidoreductase (deaminating) | H2O + O2 + L-Aspartate -> NH3 + H2O2 + Oxaloacetate | cytosol | 1.4.3.2 | peg.2735 | -
Malate dehydrogenase (ubiquinone 8 as acceptor) | L-Malate + Ubiquinone-8 <-> Oxaloacetate + Ubiquinol-8 | cytosol | 1.1.5.4, 1.1.99.16 | peg.245 | -
L-methionine:oxidized-thioredoxin S-oxidoreductase | H2O + L-Methionine + trdox <-> L-Methionine S-oxide + trdrd | cytosol | 1.8.4.13 | peg.2865 | -
2'-Deoxycytidine diphosphate:oxidized-thioredoxin 2'-oxidoreductase | CDP + trdrd -> H2O + dCDP + trdox | cytosol | 1.17.4.1 | peg.1679 and peg.1680 | -
Ribonucleotide reductase: GDP | GDP + trdrd -> H2O + dGDP + trdox | cytosol | 1.17.4.1 | peg.1679 and peg.1680 | -
Ribonucleotide reductase: ADP | ADP + trdrd -> H2O + dADP + trdox | cytosol | 1.17.4.1 | peg.1679 and peg.1680 | -
2'-Deoxyuridine 5'-diphosphate:oxidized-thioredoxin | UDP + trdrd -> H2O + dUDP + trdox | cytosol | 1.17.4.1 | peg.1679 and peg.1680 | -
hydrogen peroxide reductase (thioredoxin) | H2O2 + trdrd -> 2 H2O + trdox | cytosol | 1.11.1.- | (peg.1592) or (peg.2238) or (peg.2840) or (peg.2999) | -
Proton sodium antiport | H+ [cytosol] + Na+_Na [extracellular] <-> H+ [extracellular] + Na+_Na [cytosol] | several | - | peg.593 | -
Na+:proline symport | L-Proline [extracellular] + Na+_Na [extracellular] <-> L-Proline [cytosol] + Na+_Na [cytosol] | several | - | (peg.3494) or (peg.988) | -
D-Glucose-ABC transport | H2O [cytosol] + ATP [cytosol] + D-Glucose [extracellular] -> ADP [cytosol] + Phosphate [cytosol] + D-Glucose [cytosol] + H+ [cytosol] | several | 7.5.2.- | (peg.2337) or (peg.3315 and peg.3316) | -
beta-glucosidase (methyl-alpha-D-glucoside) | H2O + alpha-Methyl-D-glucoside <-> D-Glucose + Methanol | cytosol | 3.2.1.21 | (peg.1197) or (peg.3256) or (peg.705) | -
xylose isomerase | D-Glucose <-> D-Fructose | cytosol | 5.3.1.5 | peg.724 | -
Sucrose:orthophosphate alpha-D-glucosyltransferase | Phosphate + H+ + Sucrose <-> D-Fructose + Glucose-1-phosphate | cytosol | 2.4.1.7 | GAPFILLING | -
alpha-D-Glucose 1-phosphate 1,6-phosphomutase | Glucose-1-phosphate <-> D-glucose-6-phosphate | cytosol | 5.4.2.5 | peg.1813 | -
Glucose-phosphotransferase (PTS) system | D-Glucose [extracellular] + Phosphoenolpyruvate [cytosol] <-> Pyruvate [cytosol] + D-glucose-6-phosphate [cytosol] | several | - | (peg.3488 and peg.1912 and peg.1913) or (peg.1857) | -
cellobiose transport via PEP:Pyr PTS | Phosphoenolpyruvate [cytosol] + CELB [extracellular] <-> Pyruvate [cytosol] + cellobiose 6-phoshate [cytosol] | several | - | peg.706 and peg.707 and peg.708 | -
D-fructose transport via PEP:Pyr PTS | Phosphoenolpyruvate [cytosol] + D-Fructose [extracellular] <-> Pyruvate [cytosol] + D-fructose-1-phosphate [cytosol] | several | - | peg.687 and peg.1912 and peg.1913 | -
D-Amino acid dehydrogenase | H2O + FAD + D-Alanine <-> NH3 + Pyruvate + FADH2 | cytosol | 1.4.99.1 | peg.248 | -
N-Acetyl-D-glucosamine transport via PEP:Pyr PTS | Phosphoenolpyruvate [cytosol] + N-Acetyl-D-glucosamine [extracellular] <-> Pyruvate [cytosol] + N-Acetyl-D-glucosamine 6-phosphate [cytosol] | several | - | peg.1090 and peg.1912 and peg.1913 | -
trehalose transport via PEP:Pyr PTS | Phosphoenolpyruvate [cytosol] + TRHL [extracellular] <-> Pyruvate [cytosol] + Trehalose 6-phosphate [cytosol] | several | 2.7.1.69 | peg.596 and peg.1912 and peg.1913 | -
sucrose transport via PEP:Pyr PTS | Phosphoenolpyruvate [cytosol] + Sucrose [extracellular] <-> Pyruvate [cytosol] + 6-Phosphosucrose [cytosol] | several | - | peg.3486 and peg.1912 and peg.1913 | -
mannitol transport via PEP:Pyr PTS | Phosphoenolpyruvate [cytosol] + D-Mannitol [extracellular] <-> Pyruvate [cytosol] + D-mannitol-1-phosphate [cytosol] | several | - | peg.795 and peg.797 and peg.1912 and peg.1913 | -
Phosphoenolpyruvate:glycerone phosphotransferase | Phosphoenolpyruvate + Glycerone <-> Pyruvate + Glycerone-phosphate | cytosol | 2.7.1.121 | peg.1912 and peg.1913 | -
maltose transport via PEP:Pyr PTS | Phosphoenolpyruvate [cytosol] + Maltose [extracellular] <-> Pyruvate [cytosol] + maltose-6-phosphate [cytosol] | several | - | peg.1912 and peg.1913 | -
Galactitol transport via PEP:Pyr PTS | Phosphoenolpyruvate [cytosol] + Dulcose [extracellular] <-> Pyruvate [cytosol] + Galactitol 1-phosphate [cytosol] | several | - | peg.1912 and peg.1913 | -
Fructose transport via PEP:Pyr PTS (f6p generating) | Phosphoenolpyruvate [cytosol] + D-Fructose [extracellular] <-> Pyruvate [cytosol] + D-fructose-6-phosphate [cytosol] | several | - | peg.1912 and peg.1913 | -
D-mannose transport via PEP:Pyr PTS | Phosphoenolpyruvate [cytosol] + D-Mannose [extracellular] <-> Pyruvate [cytosol] + D-mannose-6-phosphate [cytosol] | several | - | peg.1912 and peg.1913 | -
D-glucosamine transport via PEP:Pyr PTS | Phosphoenolpyruvate [cytosol] + GLUM [extracellular] <-> Pyruvate [cytosol] + D-Glucosamine phosphate [cytosol] | several | - | peg.1912 and peg.1913 | -
N-acetyl-D-mannosamine transport via PTS | Phosphoenolpyruvate [cytosol] + N-Acetyl-D-mannosamine [extracellular] <-> Pyruvate [cytosol] + N-Acetylmannosamine 6-phosphate [cytosol] | several | - | peg.1912 and peg.1913 | -
D-sorbitol transport via PEP:Pyr PTS | Phosphoenolpyruvate [cytosol] + Sorbitol [extracellular] <-> Pyruvate [cytosol] + Sorbitol 6-phosphate [cytosol] | several | - | peg.1912 and peg.1913 | -
D-Fructose 1-phosphate D-glyceraldehyde-3-phosphate-lyase | D-fructose-1-phosphate <-> Glycerone-phosphate + D-Glyceraldehyde | cytosol | 4.1.2.13 | peg.3427 | -
Glycerone phosphate phosphohydrolase (alkaline optimum) | H2O + Glycerone-phosphate -> Phosphate + H+ + Glycerone | cytosol | 3.1.3.1 | (peg.1488) or (peg.2856) | -
6-Phospho-beta-D-glucosyl-(1,4)-D-gluxose glucohydrolase | H2O + cellobiose 6-phoshate <-> D-Glucose + D-glucose-6-phosphate | cytosol | 3.2.1.86 | (peg.1197) or (peg.3254 and peg.3256) | -
1,4-beta-D-Glucan glucohydrolase | H2O + CELB <-> 2 D-Glucose | cytosol | 3.2.1.74 | (peg.1197) or (peg.3256) or (peg.705) | -
beta-glucosidase | H2O + beta-Methylglucoside <-> D-Glucose + Methanol | cytosol | 3.2.1.21 | (peg.1197) or (peg.3256) or (peg.705) | -
alpha-D-Glucose 6-phosphate ketol-isomerase | D-glucose-6-phosphate <-> beta-D-Glucose 6-phosphate | cytosol | 5.1.3.15 | peg.2546 | -
Salicin 6-phosphate glucohydrolase | H2O + Salicin-6P <-> D-glucose-6-phosphate + Saligenin | cytosol | 3.2.1.86 | (peg.1197) or (peg.3254 and peg.3256) | -
Arbutin 6-phosphate glucohydrolase | H2O + Arbutin-6P <-> D-glucose-6-phosphate + Quinol | cytosol | 3.2.1.86 | (peg.1197) or (peg.3254 and peg.3256) | -
Nitrous-oxide:(acceptor) oxidoreductase (NO-forming) | H+ + Quinol + 2 NO <-> H2O + Chinone + Nitrous oxide | cytosol | 1.7.99.7 | peg.1332 | -
FACOAL170(ISO) | ATP + CoA + H+ + fa11 -> PPi + AMP + fa11coa | cytosol | 6.2.1.3 | (peg.11) or (peg.164) or (peg.1988) or (peg.2412) or (peg.2845) or (peg.3) or (peg.3046) or (peg.324) or (peg.340) or (peg.354) or (peg.447) or (peg.985) | -
isoheptadecanoyl-1-acylglycerol-3-phosphate O-acyltransferase | fa11coa + 1-isoheptadecanoyl-sn-glycerol 3-phosphate -> CoA + 1,2-diisoheptadecanoyl-sn-glycerol 3-phosphate | cytosol | 2.3.1.51 | peg.1036 | -
isoheptadecanoyl-Diacylglycerol kinase | ATP + 1,2-Diisoheptadecanoyl-sn-glycerol <-> ADP + 1,2-diisoheptadecanoyl-sn-glycerol 3-phosphate | cytosol | 2.7.1.107 | peg.2582 | -
isoheptadecanoyl-phosphatidate cytidylyltransferase | CTP + 1,2-diisoheptadecanoyl-sn-glycerol 3-phosphate <-> PPi + CDP-1,2-diisoheptadecanoylglycerol | cytosol | 2.7.7.41 | peg.2437 | -
isoheptadecanoyl-CDPdiacylglycerol:sn-glycerol-3-phosphate 3-phosphatidyltransferase | Glycerol-3-phosphate + CDP-1,2-diisoheptadecanoylglycerol <-> CMP + Diisoheptadecanoylphosphatidylglycerophosphate | cytosol | 2.7.8.5 | peg.142 | -
isoheptadecanoyl-Phosphatidylglycerophosphate phosphohydrolase | H2O + Diisoheptadecanoylphosphatidylglycerophosphate -> Phosphate + H+ + Diisoheptadecanoylphosphatidylglycerol | cytosol | 3.1.3.27 | INITIALGAPFILLING | -
isoheptadecanoyl-cardiolipin synthase | 2 Diisoheptadecanoylphosphatidylglycerol <-> Glycerol + Isoheptadecanoylcardiolipin (B. subtilis) | cytosol | - | (peg.1571) or (peg.3438) | -
isohexadecanoyl-cardiolipin synthase | 2 Diisohexadecanoylphosphatidylglycerol <-> Glycerol + Isohexadecanoylcardiolipin (B. subtilis) | cytosol | - | (peg.1571) or (peg.3438) | -
isopentadecanoyl-cardiolipin synthase | 2 Diisopentadecanoylphosphatidylglycerol <-> Glycerol + Isopentadecanoylcardiolipin (B. subtilis) | cytosol | - | (peg.1571) or (peg.3438) | -
isotetradecanoyl-cardiolipin synthase | 2 Diisotetradecanoylphosphatidylglycerol <-> Glycerol + Isotetradecanoylcardiolipin (B. subtilis) | cytosol | - | (peg.1571) or (peg.3438) | -
palmitoyl-cardiolipin synthase | 2 Phosphatidylglycerol dihexadecanoyl <-> Glycerol + Palmitoylcardiolipin (B. subtilis) | cytosol | - | (peg.1571) or (peg.3438) | -
Glycerophosphodiester phosphodiesterase (Glycerophosphoglycerol) | H2O + Glycerophosphoglycerol <-> Glycerol-3-phosphate + Glycerol | cytosol | 3.1.4.46 | (peg.663) or (peg.998) | -
Phosphatidylglycerol synthase (n-C18:0) | Glycerol-3-phosphate + CDP-1,2-dioctadecanoylglycerol <-> CMP + Phosphatidylglycerophosphate dioctadecanoyl | cytosol | 2.7.8.5 | peg.142 | -
phosphatidylglycerol phosphate phosphatase (n-C18:0) | H2O + Phosphatidylglycerophosphate dioctadecanoyl -> Phosphate + H+ + Phosphatidylglycerol dioctadecanoyl | cytosol | 3.1.3.27 | GAPFILLING | -
stearoyl-cardiolipin synthase | 2 Phosphatidylglycerol dioctadecanoyl <-> Glycerol + Stearoylcardiolipin (B. subtilis) | cytosol | - | (peg.1571) or (peg.3438) | -
anteisoheptadecanoyl-cardiolipin synthase | 2 Dianteisoheptadecanoylphosphatidylglycerol <-> Glycerol + Anteisoheptadecanoylcardiolipin (B. subtilis) | cytosol | - | (peg.1571) or (peg.3438) | -
anteisopentadecanoyl-cardiolipin synthase | 2 Dianteisopentadecanoylphosphatidylglycerol <-> Glycerol + Anteisopentadecanoylcardiolipin (B. subtilis) | cytosol | - | (peg.1571) or (peg.3438) | -
glycerol transport in/out via diffusion reversible | Glycerol [cytosol] <-> Glycerol [extracellular] | several | - | peg.208 | -
myristoyl-cardiolipin synthase | 2 Phosphatidylglycerol ditetradecanoyl <-> Glycerol + Myristoylcardiolipin (B. subtilis) | cytosol | - | (peg.1571) or (peg.3438) | -
glycerol-3-phosphate acyltransferase (C14:0) | Glycerol-3-phosphate + Myristoyl-ACP -> ACP + 1-tetradecanoyl-sn-glycerol 3-phosphate | cytosol | 2.3.1.15 | peg.2288 and peg.615 | -
2-methylpropionyl-CoA:[acyl-carrier-protein] transferase | Isobutyryl-CoA + ACP <-> CoA + isobutyryl-ACP | cytosol | 2.3.1.0 | peg.2289 | -
2-methylpropionyl-ACP:malonyl-[acyl-carrier-protein] C-acyltransferase (decarboxylating) | H+ + Malonyl-acyl-carrierprotein- + isobutyryl-ACP -> CO2 + ACP + 4-methyl-3-oxo-pentanoyl-ACP | cytosol | 2.3.1.0 | peg.1497 and peg.1498 | -
3-methylbutanoyl-CoA:[acyl-carrier-protein] transferase | Isovaleryl-CoA + ACP <-> CoA + isovaleryl-ACP | cytosol | 2.3.1.0 | peg.2289 | -
3-methylbutanoyl-ACP:malonyl-[acyl-carrier-protein] C-acyltransferase (decarboxylating) | H+ + Malonyl-acyl-carrierprotein- + isovaleryl-ACP -> CO2 + ACP + 5-methyl-3-oxo-hexanoyl-ACP | cytosol | 2.3.1.0 | peg.1497 and peg.1498 | -
14-methyl-pentadecanoyl-ACP:[acyl-carrier-protein] transferase | CoA + 14-methyl-pentadecanoyl-ACP <-> fa6coa + ACP | cytosol | 2.3.1.0 | peg.2289 | -
isohexadecanoyl-1-acylglycerol-3-phosphate O-acyltransferase | fa6coa + 1-isohexadecanoyl-sn-glycerol 3-phosphate -> CoA + 1,2-diisohexadecanoyl-sn-glycerol 3-phosphate | cytosol | 2.3.1.51 | peg.1036 | -
isohexadecanoyl-phosphatidate cytidylyltransferase | CTP + 1,2-diisohexadecanoyl-sn-glycerol 3-phosphate <-> PPi + CDP-1,2-diisohexadecanoylglycerol | cytosol | 2.7.7.41 | peg.2437 | -
isohexadecanoyl-CDPdiacylglycerol:sn-glycerol-3-phosphate 3-phosphatidyltransferase | Glycerol-3-phosphate + CDP-1,2-diisohexadecanoylglycerol <-> CMP + Diisohexadecanoylphosphatidylglycerophosphate | cytosol | 2.7.8.5 | peg.142 | -
isohexadecanoyl-CDPdiacylglycerol-serine O-phosphatidyltransferase | L-Serine + CDP-1,2-diisohexadecanoylglycerol -> CMP + H+ + Diisohexadecanoylphosphatidylserine | cytosol | 2.7.8.8 | peg.2621 | -
isohexadecanoyl-phosphatidylserine decarboxylase | 2 H+ + Diisohexadecanoylphosphatidylserine <-> CO2 + Diisohexadecanoylphosphatidylethanolamine | cytosol | 4.1.1.65 | peg.2620 | -
isohexadecanoyl-Diacylglycerol kinase | ATP + 1,2-Diisohexadecanoyl-sn-glycerol <-> ADP + 1,2-diisohexadecanoyl-sn-glycerol 3-phosphate | cytosol | 2.7.1.107 | peg.2582 | -
isohexadecanoyl-glycerol-3-phosphate O-acyltransferase | Glycerol-3-phosphate + fa6coa -> CoA + 1-isohexadecanoyl-sn-glycerol 3-phosphate | cytosol | 2.3.1.15 | peg.2288 and peg.615 | -
12-methyl-tridecanoyl-ACP:[acyl-carrier-protein] transferase | CoA + 12-methyl-tridecanoyl-ACP <-> fa1coa + ACP | cytosol | 2.3.1.0 | peg.2289 | -
isotetradecanoyl-glycerol-3-phosphate O-acyltransferase | Glycerol-3-phosphate + fa1coa -> CoA + 1-isotetradecanoyl-sn-glycerol 3-phosphate | cytosol | 2.3.1.15 | peg.2288 and peg.615 | -
isotetradecanoyl-1-acylglycerol-3-phosphate O-acyltransferase | fa1coa + 1-isotetradecanoyl-sn-glycerol 3-phosphate -> CoA + 1,2-diisotetradecanoyl-sn-glycerol 3-phosphate | cytosol | 2.3.1.51 | peg.1036 | -
isotetradecanoyl-Diacylglycerol kinase | ATP + 1,2-Diisotetradecanoyl-sn-glycerol <-> ADP + 1,2-diisotetradecanoyl-sn-glycerol 3-phosphate | cytosol | 2.7.1.107 | peg.2582 | -
isotetradecanoyl-phosphatidate cytidylyltransferase | CTP + 1,2-diisotetradecanoyl-sn-glycerol 3-phosphate <-> PPi + CDP-1,2-diisotetradecanoylglycerol | cytosol | 2.7.7.41 | peg.2437 | -
isotetradecanoyl-CDPdiacylglycerol:sn-glycerol-3-phosphate 3-phosphatidyltransferase | Glycerol-3-phosphate + CDP-1,2-diisotetradecanoylglycerol <-> CMP + Diisotetradecanoylphosphatidylglycerophosphate | cytosol | 2.7.8.5 | peg.142 | -
isotetradecanoyl-CDPdiacylglycerol-serine O-phosphatidyltransferase | L-Serine + CDP-1,2-diisotetradecanoylglycerol -> CMP + H+ + Diisotetradecanoylphosphatidylserine | cytosol | 2.7.8.8 | peg.2621 | -
isotetradecanoyl-phosphatidylserine decarboxylase | 2 H+ + Diisotetradecanoylphosphatidylserine <-> CO2 + Diisotetradecanoylphosphatidylethanolamine | cytosol | 4.1.1.65 | peg.2620 | -
hexadecanoyl-ACP:[acyl-carrier-protein] transferase | CoA + hexadecanoyl-acp <-> Palmitoyl-CoA + ACP | cytosol | 2.3.1.2 | peg.2289 | -